Cardiolipin Biosynthesis CL(10:0/18:1(9Z)/20:1(11Z)/20:1(11Z)) (PW005787)

Organism: Saccharomyces cerevisiae S288C
Source: YMDB

Proteins:
Probable 1-acyl-sn-glycerol-3-phosphate acyltransferase (SLC1, YDL052C, P33333); Glycerol-3-phosphate O-acyltransferase 1 (GPT1, YBL011W, P32784); Glycerol-3-phosphate O-acyltransferase 2 (GPT2, YKR067W, P36148); Lysophospholipid acyltransferase (ALE1, YOR175C, Q08548); CDP-diacylglycerol--glycerol-3-phosphate 3-phosphatidyltransferase (PGS1, YCL004W, P25578); Phosphatidate cytidylyltransferase (CDS1, YBR029C, P38221); Cardiolipin synthase (CRD1, YDL142C, Q07560); Lipase 5 (TGL5, YOR081C, Q12043); Lipase 4 (TGL4, YKR089C, P36165); Phosphatidylglycerophosphatase GEP4, mitochondrial (GEP4, YHR100C, P38812); Taz1p (N1NWI7); Cld1p (N1P9W4); Mitochondrial distribution and morphology protein 35 (MDM35, YKL053C-A, O60200); Mitochondrial distribution and morphology protein 10 (MDM10, YAL010C, P18409); Maintenance of mitochondrial morphology protein 1 (MMM1, YLL006W, P41800); Mitochondrial distribution and morphology protein 34 (MDM34, YGL219C, P53083); Phosphatidate cytidylyltransferase, mitochondrial (TAM41, YGR046W, P53230); Protein UPS1, mitochondrial (UPS1, YLR193C, Q05776); Lysophosphatidic acid:oleoyl-CoA acyltransferase 1 (LOA1, YPR139C, Q06508); Mitochondrial distribution and morphology protein 12 (MDM12, YOL009C, Q92328)

Metabolites:
Coenzyme A; Glycerol 3-phosphate; Pyrophosphate; LPA(16:0/0:0); Cytidine triphosphate; Palmityl-CoA; Dihydroxyacetone phosphate; Cytidine monophosphate; NADPH; NADP; hexadec-2-enoyl-CoA; palmitoyl-CoA; hydron; water; phosphate; PA(16:0/16:1(9Z)); CL(10:0/18:1(9Z)/20:1(11Z)/20:1(11Z)); 1-MLCL(0:0/16:0/16:0/16:0); 2-MLCL(16:0/16:0/16:0/0:0); CDP-DG(10:0/18:1(9Z)); CDP-DG(20:1(11Z)/20:1(11Z)); PA(10:0/18:1(9Z)); PGP(16:0/16:0); PG(16:0/16:0); Glycerone phosphate

Reactions of these enzymes among the pathway's metabolites:
1. PA(10:0/18:1(9Z)) + Hydrogen Ion + Cytidine triphosphate => Pyrophosphate + CDP-DG(10:0/18:1(9Z)); enzyme: Phosphatidate cytidylyltransferase (CDS1), Phosphatidate cytidylyltransferase, mitochondrial (TAM41)
2. CDP-DG(10:0/18:1(9Z)) + Glycerol 3-phosphate => PGP(16:0/16:0) + Hydrogen Ion + Cytidine monophosphate; enzyme: CDP-diacylglycerol--glycerol-3-phosphate 3-phosphatidyltransferase (PGS1)
3. PGP(16:0/16:0) + water => phosphate + PG(16:0/16:0); enzyme: Phosphatidylglycerophosphatase GEP4, mitochondrial (GEP4)
4. PG(16:0/16:0) + CDP-DG(20:1(11Z)/20:1(11Z)) => Cytidine monophosphate + Hydrogen Ion + CL(10:0/18:1(9Z)/20:1(11Z)/20:1(11Z)); enzyme: Cardiolipin synthase (CRD1)
5. CL(10:0/18:1(9Z)/20:1(11Z)/20:1(11Z)) => 1-MLCL(0:0/16:0/16:0/16:0); enzyme: Cld1p (N1P9W4)
6. 2-MLCL(16:0/16:0/16:0/0:0) => CL(10:0/18:1(9Z)/20:1(11Z)/20:1(11Z)); enzyme: Taz1p (N1NWI7)